C5-Branched dibasic acid metabolism - Nocardioides sp. WV_118_6
KEGG pathway nocw00660
Organism: Nocardioides sp. WV_118_6 (Prokaryotes > Bacteria > Actinomycetota > Nocardioides)
Derived from the reference map by orthology, which does not show that the pathway is active here.
Only part of this genome's gene assignments is listed here.
Class: Metabolism > Carbohydrate metabolism

[Reactions]
* (R)-2-Methylmalate <=> 2-Methylmaleate. (R)-2-Methylmalate <=> 2-Methylmaleate + H2O (R03896, EC 4.2.1.35). Catalysed by 3-isopropylmalate/(R)-2-methylmalate dehydratase large subunit: leuC (ABFU82_11475), leuC (ABFU82_17145); 3-isopropylmalate/(R)-2-methylmalate dehydratase small subunit: leuD (ABFU82_11470).
* 2-Methylmaleate <=> D-erythro-3-Methylmalate. 2-Methylmaleate + H2O <=> D-erythro-3-Methylmalate (R03898, EC 4.2.1.35). Catalysed by 3-isopropylmalate/(R)-2-methylmalate dehydratase large subunit: leuC; 3-isopropylmalate/(R)-2-methylmalate dehydratase small subunit: leuD.
* Pyruvate => (S)-2-Acetolactate. (S)-2-Acetolactate + CO2 <=> 2 Pyruvate (R00226, EC 2.2.1.6). Catalysed by acetolactate synthase I/III small subunit: ilvN (ABFU82_12090).
* Itaconate <=> Itaconyl-CoA. ATP + Itaconate + CoA <=> ADP + Orthophosphate + Itaconyl-CoA (R02404, EC 6.2.1.5). Catalysed by succinyl-CoA synthetase alpha subunit: sucD (ABFU82_27065); succinyl-CoA synthetase beta subunit: sucC (ABFU82_27060).
